Path2Models BMID000000141404: Benzoxazinoid biosynthesis
Organism: Helicobacter pylori (strain B8)
1 reaction and 3 genes.
The model assigns no subsystems; reactions are grouped by the KEGG pathway of their KEGG reaction, so a group may be only a fragment of its pathway. Arrows are two-way because the pipeline did not curate directions.

reaction | equation | compartment | EC | gene rule | PMID
(1S,2R)-1-C-(indol-3-yl)glycerol 3-phosphate D-glyceraldehyde-3-phosphate-lyase | indole + D-glyceraldehyde 3-phosphate <-> (1S,2R)-1-C-(indol-3-yl)glycerol 3-phosphate(2-) | intracellular | 4.1.2.8, 4.2.1.20 | HPB8_203 or MetaCyc_GJAE_200_MONOMER or MetaCyc_GJAE_201_MONOMER | -

Genes: HPB8_203, MetaCyc_GJAE_200_MONOMER, MetaCyc_GJAE_201_MONOMER